Citrate cycle (TCA cycle) in Lacticaseibacillus rhamnosus
Subsystem of Lactobacillus rhamnosus strain IBL027 (Tjmoutinho/Lactobacillus), a genome-scale metabolic model of Lacticaseibacillus rhamnosus. It holds 3 reactions and 2 genes.
The model file names no subsystems; reactions are grouped by the subsystem or pathway that their identifiers have in BiGG, VMH, KEGG or MetaCyc, so a group may be only a fragment of its pathway.

reaction | equation | compartment | EC | gene rule | PMID
rxn00799_c: (S)-malate hydro-lyase (fumarate-forming) | L-Malate <-> H2O + Fumarate | cytosol | 4.2.1.2 | 47715_._314_._peg_._1751 | -
rxn02376_c: 3-Carboxy-1-hydroxypropyl-ThPP:lipoamde | Lipoamide + 3-Carboxy-1-hydroxypropyl-ThPP <-> TPP + S-Succinyldihydrolipoamide | cytosol | 1.2.4.2 | 47715_._314_._peg_._2678 | -
rxn00441_c: 2-Oxoglutarate:Thiamin diphosphate 2-oxidoreductase(decarboxylating | 2-Oxoglutarate + TPP + H+ -> CO2 + 3-Carboxy-1-hydroxypropyl-ThPP | cytosol | 1.2.4.2 | 47715_._314_._peg_._2678 | -